AGORA2 Escherichia coli TX1999: Folate metabolism
Organism: Escherichia coli TX1999
24 reactions and 19 genes.

- chorismate + L-glutamine -> 4-amino-4-deoxychorismate + L-glutamate in the cytosol. 4-amino-4-deoxychorismate synthase (EC 2.6.1.85), encoded by 670903.3.1987_22.peg or 670903.3.3862_21.peg.
- 4-amino-4-deoxychorismate -> 4-Aminobenzoate + H+ + Pyruvate in the cytosol. 4-aminobenzoate synthase (EC 4.1.3.38), encoded by 670903.3.1114.peg.
- 2-Amino-4-hydroxy-6-hydroxymethyl-7,8-dihydropteridine + 4-Aminobenzoate -> Dihydropteroate + H2O in the cytosol. dihydropteroate synthase (EC 2.5.1.15), encoded by BC80_RS06940.
- ATP + Dihydropteroate + L-glutamate -> ADP + 7,8-Dihydrofolate + H+ + phosphate in the cytosol. dihydrofolate synthase (EC 6.3.2.12), encoded by 670903.3.2695_11_19.peg.
- 7,8-Dihydrofolate + NADP+ <-> Folate + NADPH in the cytosol. dihydrofolate reductase (EC 1.5.1.3), encoded by BC80_RS16165 or BC80_RS23255.
- 7,8-Dihydrofolate + H+ + NADPH <-> NADP+ + 5,6,7,8-Tetrahydrofolate in the cytosol. Dihydrofolate Reductase (EC 1.5.1.3), encoded by 670903.3.12_12.peg.
- ATP + L-glutamate + 5,6,7,8-Tetrahydrofolate -> ADP + H+ + phosphate + Tetrahydrofolyl-[Glu](2) in the cytosol. TetrahydrofolateL-glutamate gamma-ligase (ADP-forming) (EC 6.3.2.17), encoded by 670903.3.2695_11_19.peg.
- 2-Amino-4-hydroxy-6-hydroxymethyl-7,8-dihydropteridine diphosphate + 4-Aminobenzoate -> Dihydropteroate + Diphosphate in the cytosol. dihydropteroate synthase (EC 2.5.1.15), encoded by 670903.3.3687.peg.
- 10-Formyltetrahydrofolate + ATP + 4 L-glutamate -> 10-formyltetrahydrofolate-[Glu](5) + ADP + 3 H2O + H+ + phosphate in the cytosol. Folylpolyglutamate Synthetase (10Fthf) (EC 6.3.2.17), encoded by BC80_RS11445 and BC80_RS11445.
- 7,8-dihydroneopterin 3-triphosphate(4-) + 3 H2O -> Dihydroneopterin + 2 H+ + 3 phosphate in the cytosol. alkaline phosphatase (Dihydroneopterin) (EC 3.1.3.1), encoded by BC80_RS21645.
- Dihydroneopterin -> 2-Amino-4-hydroxy-6-hydroxymethyl-7,8-dihydropteridine + glycolaldehyde in the cytosol. dihydroneopterin aldolase (EC 4.1.2.25), encoded by 670903.3.3559_7.peg.
- 2-Amino-4-hydroxy-6-hydroxymethyl-7,8-dihydropteridine + ATP -> 2-Amino-4-hydroxy-6-hydroxymethyl-7,8-dihydropteridine diphosphate + AMP + H+ in the cytosol. 2-amino-4-hydroxy-6-hydroxymethyldihydropteridine diphosphokinase (EC 2.7.6.3), encoded by 670903.3.110.peg.
- meso-2,6-Diaminoheptanedioate + H2O + NADP+ <-> H+ + L-2-Amino-6-oxopimelate + NADPH + Ammonium in the cytosol. Meso-diaminopimelate D-dehydrogenase (EC 1.4.1.16), encoded by 670903.3.3242.peg.
- 7,8-dihydroneopterin 3-triphosphate(4-) + H2O -> Dihydroneopterin monophosphate + H+ + Diphosphate in the cytosol. Dihydroneopterin triphosphate pyrophosphatase (EC 3.6.1.-), no gene assigned.
- Dihydroneopterin monophosphate + H2O -> Dihydroneopterin + phosphate in the cytosol. Dihydroneopterin monophosphate dephosphorylase (EC 3.6.1.-), no gene assigned.
- 5-formyltetrahydrofolate(2-) + ATP -> ADP + 5,10-Methenyltetrahydrofolate + phosphate in the cytosol. 5-Formethyltetrahydrofolate Cyclo-Ligase (EC 6.3.3.2), encoded by BC80_RS08545.
- H2O + 5,10-Methenyltetrahydrofolate <-> 10-Formyltetrahydrofolate + H+ in the cytosol. Methenyltetrahydrofolate Cyclohydrolase (EC 3.5.4.9), encoded by BC80_RS20945 and BC80_RS20945.
- 10-Formyltetrahydrofolate + H2O -> Formate + H+ + 5,6,7,8-Tetrahydrofolate in the cytosol. formyltetrahydrofolate deformylase (EC 3.5.1.10), encoded by BC80_RS15500.
- 5,10-Methylenetetrahydrofolate + NADP+ <-> 5,10-Methenyltetrahydrofolate + NADPH in the cytosol. Methylenetetrahydrofolate Dehydrogenase (NADP) (EC 1.5.1.5), encoded by BC80_RS20945 and BC80_RS20945.
- 5-Methyltetrahydrofolate + NADP+ <-> 2 H+ + 5,10-Methylenetetrahydrofolate + NADPH in the cytosol. methylenetetrahydrofolate reductase NADPH2 (EC 1.5.1.20), encoded by BC80_RS03090.
- GTP + H2O -> Formamidopyrimidine nucleoside triphosphate in the cytosol. GTP 7, 8-8, 9-Dihydrolase (EC 3.5.4.16), encoded by BC80_RS12255.
- Formamidopyrimidine nucleoside triphosphate + H2O -> 2,5-Diaminopyrimidine nucleoside triphosphate + Formate + H+ in the cytosol. Formamidopyrimidine Nucleoside Triphosphate 7, 8-8, 9-Dihydrolase (EC 3.5.4.16), encoded by BC80_RS12255.
- 2,5-Diaminopyrimidine nucleoside triphosphate -> 2,5-Diamino-6-(5-triphosphoryl-3,4-trihydroxy-2-oxopentyl)- amino-4-oxopyrimidine in the cytosol. GTP 7, 8-8, 9-Dihydrolase (EC 3.5.4.16), encoded by BC80_RS12255.
- 7,8-dihydroneopterin 3-triphosphate(4-) + H2O -> 2,5-Diamino-6-(5-triphosphoryl-3,4-trihydroxy-2-oxopentyl)- amino-4-oxopyrimidine in the cytosol. 2-Amino-4-Hydroxy-6- (Erythro-1, 2, 3-Trihydroxypropyl) Dihydropteridine Triphosphate 7, 8-8, 9-Dihydrolase (EC 3.5.4.16), encoded by BC80_RS12255.